A KEGG organism pathway
Organism: Paenibacillus sp. FSL P4-0081 (Prokaryotes > Bacteria > Bacilli > Paenibacillus)
Projected from a reference pathway through KEGG orthologs, so not all of it need apply to this organism.

[Reactions]
* L-Methionine => S-Adenosyl-L-methionine. Orthophosphate + Diphosphate + S-Adenosyl-L-methionine <=> ATP + L-Methionine + H2O (R00177, EC 2.5.1.6). Catalysed by S-adenosylmethionine synthetase: P40081_34970.
* cis-beta-D-Glucosyl-2-hydroxycinnamate => cis-2-Hydroxycinnamate. cis-beta-D-Glucosyl-2-hydroxycinnamate + H2O <=> cis-2-Hydroxycinnamate + D-Glucose (R04998, EC 3.2.1.21). Catalysed by beta-glucosidase: P40081_26865, P40081_33330, P40081_26065, P40081_27590, P40081_27730, P40081_27795, P40081_30475, P40081_08995, P40081_09015, P40081_01325; beta-glucosidase: P40081_27520, P40081_27595, P40081_27735, P40081_28135, P40081_26920.
* 3-Dehydroshikimate => 3,5-Dehydroshikimate. 3-Dehydroshikimate + NADP+ <=> 3,5-Dehydroshikimate + NADPH + H+ (R12885, EC 1.1.1.25). Catalysed by shikimate dehydrogenase: P40081_09110.

The pathway described above: Biosynthesis of various plant secondary metabolites - Paenibacillus sp. FSL P4-0081
KEGG pathway paen00999
Class: Metabolism > Biosynthesis of other secondary metabolites
